# Cardiolipin Biosynthesis CL(i-14:0/15:0/i-16:0/i-21:0) (SMP0681261)

Organism: Rattus norvegicus
Category: Metabolite Pathway / Metabolic
Propagated by homology from SMP0233192

## Description
Cardiolipin (CL) is an important component of the inner mitochondrial membrane where it constitutes about 20% of the total lipid composition. It is essential for the optimal function of numerous enzymes that are involved in mitochondrial energy metabolism (Wikipedia). Cardiolipin biosynthesis occurs mainly in the mitochondria, but there also exists an alternative synthesis route for CDP-diacylglycerol that takes place in the endoplasmic reticulum. This second route may supplement this pathway. All membrane-localized enzymes are coloured dark green in the image. First, dihydroxyacetone phosphate (or glycerone phosphate) from glycolysis is used by the cytosolic enzyme glycerol-3-phosphate dehydrogenase [NAD(+)] to synthesize sn-glycerol 3-phosphate. Second, the mitochondrial outer membrane enzyme glycerol-3-phosphate acyltransferase esterifies an acyl-group to the sn-1 position of sn-glycerol 3-phosphate to form 1-acyl-sn-glycerol 3-phosphate (lysophosphatidic acid or LPA). Third, the enzyme 1-acyl-sn-glycerol-3-phosphate acyltransferase converts LPA into phosphatidic acid (PA or 1,2-diacyl-sn-glycerol 3-phosphate) by esterifying an acyl-group to the sn-2 position of the glycerol backbone. PA is then transferred to the inner mitochondrial membrane to continue cardiolipin synthesis. Fourth, magnesium-dependent phosphatidate cytidylyltransferase catalyzes the conversion of PA into CDP-diacylglycerol. Fifth, CDP-diacylglycerol--glycerol-3-phosphate 3-phosphatidyltransferase synthesizes phosphatidylglycerophosphate (PGP). Sixth, phosphatidylglycerophosphatase and protein-tyrosine phosphatase dephosphorylates PGP to form phosphatidylglycerol (PG). Last, cardiolipin synthase catalyzes the synthesis of cardiolipin by transferring a phosphatidyl group from a second CDP-diacylglycerol to PG. It requires a divalent metal cation cofactor.

## References
PMID 15057822, PMID 22673903, PMID 15489334, PMID 15632090